tunicamycin biosynthesis in an organism or community that the file does not name
Subsystem of GCA_900475675.1 (dienerlab/2026_strain_course), a genome-scale metabolic model of an organism or community that the file does not name. It holds 30 reactions and 3 genes.

1. NAD+ phosphohydrolase, EC 3.6.1.23, 3.6.1.9
   H2O + NAD => 2 H+ + AMP + Nicotinamide ribonucleotide  (cytosol)
   Genes: LS483403_1_1614
   KEGG R00103; MetaNetX MNXR101861

2. Nicotinamide ribonucleotide phosphohydrolase, EC 3.1.3.5
   H2O + Nicotinamide ribonucleotide => Phosphate + N-Ribosylnicotinamide  (cytosol)
   Genes: LS483403_1_1126 or LS483403_1_644
   KEGG R02323; MetaNetX MNXR101970

3. FAD nucleotidohydrolase, EC 3.6.1.23, 3.6.1.9
   H2O + FAD => 2 H+ + AMP + FMN  (cytosol)
   Genes: LS483403_1_1614
   KEGG R00160; MetaNetX MNXR99209

4. Adenosine 5'-monophosphate phosphohydrolase, EC 3.1.3.5
   H2O + AMP => Phosphate + Adenosine  (cytosol)
   Genes: LS483403_1_1126 or LS483403_1_644
   KEGG R00183; MetaNetX MNXR102037

5. UDP-glucose glucophosphohydrolase, EC 3.6.1.23, 3.6.1.9
   H2O + UDP-glucose => 2 H+ + UMP + Glucose-1-phosphate  (cytosol)
   Genes: LS483403_1_1614
   MetaNetX MNXR105070

6. Uridine 5'-monophosphate phosphohydrolase, EC 3.1.3.5
   H2O + UMP => Phosphate + Uridine  (cytosol)
   Genes: LS483403_1_1126 or LS483403_1_644
   KEGG R00963; MetaNetX MNXR102032

7. GTP diphosphohydrolase (diphosphate-forming), EC 3.6.1.23, 3.6.1.9
   H2O + GTP => PPi + 2 H+ + GMP  (cytosol)
   Genes: LS483403_1_1614
   KEGG R00426; MetaNetX MNXR102052

8. Guanosine 5'-monophosphate phosphohydrolase, EC 3.1.3.5
   H2O + GMP => Phosphate + Guanosine  (cytosol)
   Genes: LS483403_1_1126 or LS483403_1_644
   KEGG R01227; MetaNetX MNXR100381

9. 3'-phosphoadenylyl-sulfate sulfohydrolase, EC 3.6.1.23, 3.6.1.9
   H2O + 3-phosphoadenylylsulfate => 2 H+ + Adenosine 3-5-bisphosphate + Sulfate  (cytosol)
   Genes: LS483403_1_1614
   KEGG R00507; MetaNetX MNXR102378

10. Cytidine-5'-monophosphate phosphohydrolase, EC 3.1.3.5
   H2O + CMP => Phosphate + Cytidine  (cytosol)
   Genes: LS483403_1_1126 or LS483403_1_644
   KEGG R00511; MetaNetX MNXR102034

11. Uridine triphosphate pyrophosphohydrolase, EC 3.6.1.23, 3.6.1.9
   H2O + UTP => PPi + 2 H+ + UMP  (cytosol)
   Genes: LS483403_1_1614
   KEGG R00662; MetaNetX MNXR102055

12. Inosine 5'-triphosphate pyrophosphohydrolase, EC 3.6.1.23, 3.6.1.9
   H2O + ITP => PPi + 2 H+ + IMP  (cytosol)
   Genes: LS483403_1_1614
   KEGG R00720; MetaNetX MNXR102056

13. Inosine 5'-monophosphate phosphohydrolase, EC 3.1.3.5
   H2O + IMP => Phosphate + Inosine  (cytosol)
   Genes: LS483403_1_1126 or LS483403_1_644
   KEGG R01126; MetaNetX MNXR102030

14. Thymidylate 5'-phosphohydrolase, EC 3.1.3.5
   H2O + dTMP => Phosphate + Thymidine  (cytosol)
   Genes: LS483403_1_1126 or LS483403_1_644
   KEGG R01569; MetaNetX MNXR102035

15. 2'-Deoxycytidine 5'-monophosphate phosphohydrolase, EC 3.1.3.5
   H2O + dCMP => Phosphate + Deoxycytidine  (cytosol)
   Genes: LS483403_1_1126 or LS483403_1_644
   KEGG R01664; MetaNetX MNXR102033

16. 2'-Deoxyguanosine 5'-triphosphate diphosphohydrolase, EC 3.6.1.23, 3.6.1.9
   H2O + dGTP => PPi + 2 H+ + dGMP  (cytosol)
   Genes: LS483403_1_1614
   KEGG R01855; MetaNetX MNXR102049

17. 2'-Deoxyguanosine 5'-monophosphate phosphohydrolase, EC 3.1.3.5
   H2O + dGMP => Phosphate + Deoxyguanosine  (cytosol)
   Genes: LS483403_1_1126 or LS483403_1_644
   KEGG R01968; MetaNetX MNXR102038

18. 2'-Deoxyadenosine 5'-monophosphate phosphohydrolase, EC 3.1.3.5
   H2O + dAMP => Phosphate + Deoxyadenosine  (cytosol)
   Genes: LS483403_1_1126 or LS483403_1_644
   KEGG R02088; MetaNetX MNXR102036

19. dUTP nucleotidohydrolase, EC 3.6.1.23, 3.6.1.9
   H2O + dUTP => PPi + 2 H+ + dUMP  (cytosol)
   Genes: LS483403_1_1614
   KEGG R02100; MetaNetX MNXR97822

20. 2'-Deoxyuridine 5'-monophosphate phosphohydrolase, EC 3.1.3.5
   H2O + dUMP => Phosphate + Deoxyuridine  (cytosol)
   Genes: LS483403_1_1126 or LS483403_1_644
   KEGG R02102; MetaNetX MNXR102028

21. XTP pyrophosphohydrolase, EC 3.6.1.23, 3.6.1.9
   H2O + XTP => PPi + 2 H+ + XMP  (cytosol)
   Genes: LS483403_1_1614
   KEGG R02720; MetaNetX MNXR102051

22. Xanthosine 5'-phosphate phosphohydrolase, EC 3.1.3.5
   H2O + XMP => Phosphate + Xanthosine  (cytosol)
   Genes: LS483403_1_1126 or LS483403_1_644
   KEGG R02719; MetaNetX MNXR102029

23. Deamino-NAD+ nucleotidohydrolase, EC 3.6.1.23, 3.6.1.9
   H2O + Deamido-NAD => 2 H+ + AMP + Nicotinate ribonucleotide  (cytosol)
   Genes: LS483403_1_1614
   KEGG R03004; MetaNetX MNXR97624

24. Nicotinate D-ribonucleotide phosphohydrolase, EC 3.1.3.5
   H2O + Nicotinate ribonucleotide => Phosphate + Nicotinate D-ribonucleoside  (cytosol)
   Genes: LS483403_1_1126 or LS483403_1_644
   KEGG R03346; MetaNetX MNXR102027

25. Dephospho-CoA nucleotidohydrolase, EC 3.6.1.23, 3.6.1.9
   H2O + Dephospho-CoA => 2 H+ + AMP + Phosphopantetheine  (cytosol)
   Genes: LS483403_1_1614
   KEGG R03036; MetaNetX MNXR97763

26. 2'-Deoxyinosine-5'-triphosphate pyrophosphohydrolase, EC 3.6.1.23, 3.6.1.9
   H2O + dITP => PPi + 2 H+ + dIMP  (cytosol)
   Genes: LS483403_1_1614
   KEGG R03531; MetaNetX MNXR102050

27. 5'-nucleotidase (dIMP), EC 3.1.3.5
   H2O + dIMP => Phosphate + Deoxyinosine  (cytosol)
   Genes: LS483403_1_1126 or LS483403_1_644

28. 5'-ribonucleotide phosphohydrolase, EC 3.1.3.5
   H2O + 5'-Ribonucleotide => Phosphate + H+ + Ribonucleoside  (cytosol)
   Genes: LS483403_1_1126 or LS483403_1_644
   KEGG R07297; MetaNetX MNXR110972

29. Dinucleotide nucleotidohydrolase, EC 3.6.1.23, 3.6.1.9
   H2O + Dinucleotide => 2 Mononucleotide  (cytosol)
   Genes: LS483403_1_1614
   KEGG R00056; MetaNetX MNXR106363

30. inosine triphosphate pyrophosphatase, EC 3.6.1.23, 3.6.1.9
   H2O + 6-Thioinosine-5'-triphosphate => PPi + H+ + 6-Thioinosine 5'-monophosphate  (cytosol)
   Genes: LS483403_1_1614
   KEGG R08243; MetaNetX MNXR111800

Genes: LS483403_1_1614, LS483403_1_1126, LS483403_1_644